A KEGG organism pathway
Organism: Propionibacterium freudenreichii subsp. shermanii CIRM-BIA1 (Prokaryotes > Bacteria > Actinomycetota > Propionibacterium)
Derived from the reference map by orthology, which does not show that the pathway is active here.

[Reactions]
- Nitrite => Nitric oxide. Nitric oxide + H2O + Ferricytochrome c <=> Nitrite + Ferrocytochrome c + H+ (R00783, EC 1.7.2.1). Catalysed by nitrite reductase (NO-forming): aniA (PFREUD_03790).
- Nitrite => Nitric oxide. Nitric oxide + H2O + Oxidized azurin <=> Nitrite + Reduced azurin + H+ (R00785, EC 1.7.2.1). Catalysed by nitrite reductase (NO-forming): aniA.
- Nitric oxide => Nitrous oxide. 2 Nitric oxide + 2 Ferrocytochrome c + 2 H+ <=> Nitrous oxide + 2 Ferricytochrome c + H2O (R00294, EC 1.7.2.5). Catalysed by nitric oxide reductase subunit B: norB (PFREUD_00980).

This pathway is Nitrogen cycle - Propionibacterium freudenreichii subsp. shermanii CIRM-BIA1.
KEGG pathway pfr01310
Class: Pathway map
